One subsystem of Pseudomonas_SEED_model (YongNie-PKU/GSMM-models), a genome-scale metabolic model of an organism or community that the file does not name: 32 reactions and 65 genes.
The model file names no subsystems; reactions are grouped by the subsystem or pathway that their identifiers have in BiGG, VMH, KEGG or MetaCyc, so a group may be only a fragment of its pathway.

1. ATP:L-aspartate 4-phosphotransferase, EC 2.7.2.4
   ATP + L-Aspartate ⇌ ADP + 4-Phospho-L-aspartate  (cytosol_0)
   Genes: ENSB:Db1Jul0cqDP0lNu

2. L-Aspartate-4-semialdehyde:NADP+ oxidoreductase (phosphorylating), EC 1.2.1.11
   NADPH + H+ + 4-Phospho-L-aspartate → NADP + Phosphate + L-Aspartate4-semialdehyde  (cytosol_0)
   Genes: (ENSB:U-KDKxdsEH_eWVe or ENSB:XQVTTtiPTww6kKj) or (ENSB:U-KDKxdsEH_eWVe or ENSB:XQVTTtiPTww6kKj)

3. L-Homoserine:NAD+ oxidoreductase, EC 1.1.1.3
   NAD + L-Homoserine ⇌ NADH + H+ + L-Aspartate4-semialdehyde  (cytosol_0)
   Genes: (ENSB:VzzGQEBSGjLGDGD or ENSB:PVOfpdf0gyTM5m8) or (ENSB:PVOfpdf0gyTM5m8 or ENSB:VzzGQEBSGjLGDGD)

4. L-Homoserine:NADP+ oxidoreductase, EC 1.1.1.3
   NADP + L-Homoserine ⇌ NADPH + H+ + L-Aspartate4-semialdehyde  (cytosol_0)
   Genes: (ENSB:PVOfpdf0gyTM5m8 or ENSB:VzzGQEBSGjLGDGD) or (ENSB:VzzGQEBSGjLGDGD or ENSB:PVOfpdf0gyTM5m8)

5. ATP:(R)-glycerate 3-phosphotransferase, EC 2.7.1.31
   ATP + Glycerate ⇌ ADP + H+ + 3-Phosphoglycerate  (cytosol_0)
   Genes: ENSB:nWqc_oYb12OxjD0 or (ENSB:gelGrppX3DXVP7D or ENSB:nJxpk0Gv1lieSwA or ENSB:XlZmBg6s3qpSN9u or ENSB:Ad4x8gDa51-InWy) or ENSB:yQ4iGUaDE-R0f0g

6. 3-Phospho-D-glycerate:NAD+ 2-oxidoreductase, EC 1.1.1.95
   NAD + 3-Phosphoglycerate ⇌ NADH + H+ + 3-Phosphonooxypyruvate  (cytosol_0)
   Genes: ENSB:JiQ55XzIODhi5Dm or ENSB:nlnO8Dt6aQ-ZT8M or ENSB:g2An9YC9mbs1fNF or ENSB:JPbN0sVbpnYHVjO or ENSB:FSDDWpHbLwB3Qvu

7. 3-Phosphoserine:2-oxoglutarate aminotransferase, EC 2.6.1.52
   2-Oxoglutarate + phosphoserine ⇌ L-Glutamate + 3-Phosphonooxypyruvate  (cytosol_0)
   Genes: ENSB:tGVP1hq04VhjHdq

8. Aminoacetone:oxygen oxidoreductase(deaminating)(flavin-containing), EC 1.4.3.21, 1.4.3.4
   H2O + O2 + Aminoacetone → NH3 + H2O2 + 2-Oxopropanal  (cytosol_0)
   Genes: ENSB:UwK81Lkc1022qHr

9. D-Glycerate:NADP+ 2-oxidoreductase, EC 1.1.1.79, 1.1.1.81
   NADP + Glycerate ⇌ NADPH + H+ + Hydroxypyruvate  (cytosol_0)
   Genes: ENSB:jcRpFMf0K2f78ie or ENSB:jcRpFMf0K2f78ie

10. D Glycerate NAD plus 2 oxidoreductase, EC 1.1.1.26, 1.1.1.29, 1.1.1.81
   NAD + Glycerate ⇌ NADH + H+ + Hydroxypyruvate  (cytosol_0)
   Genes: ENSB:jcRpFMf0K2f78ie or ENSB:jcRpFMf0K2f78ie or ENSB:mH2S-pO9qUFdPkj or ENSB:jcRpFMf0K2f78ie

11. ATP:L-homoserine O-phosphotransferase, EC 2.7.1.39
   ATP + L-Homoserine ⇌ ADP + H+ + O-Phospho-L-homoserine  (cytosol_0)
   Genes: ENSB:icp8zDLyLTIAbKe

12. O phospho L homoserine phosphate lyase adding waterL threonine forming, EC 4.2.3.1, 4.2.99.2
   H2O + O-Phospho-L-homoserine → Phosphate + L-Threonine  (cytosol_0)
   Genes: ENSB:1jDtojHqjALlXaA or ENSB:V-7SXl_Cb6P_VXq

13. L threonine ammonia lyase 2 oxobutanoate forming, EC 4.3.1.19
   L-Threonine → NH3 + 2-Oxobutyrate  (cytosol_0)
   Genes: ENSB:zTbvRfL32xNfpej or ENSB:_fFMRlUW27RAanD

14. L threonine acetaldehyde lyase glycine forming, EC 4.1.2.5
   L-Threonine ⇌ Glycine + Acetaldehyde  (cytosol_0)
   Genes: ENSB:ABCVOhfuOwEY1JZ

15. 5,10-Methylenetetrahydrofolate:glycine hydroxymethyltransferase, EC 2.1.2.1
   H2O + Glycine + 5-10-Methylenetetrahydrofolate ⇌ L-Serine + Tetrahydrofolate  (cytosol_0)
   Genes: ENSB:s1NiUgb4EA3kFu9 or ENSB:aFjBvPFw_amV7c4

16. L-serine ammonia-lyase, EC 4.2.1.13, 4.3.1.17, 4.3.1.19
   L-Serine → NH3 + Pyruvate  (cytosol_0)
   Genes: (ENSB:IT1u_cs6tiNKPyY or ENSB:9Abhlim55l52tD- or ENSB:m8eGGWyA6al1fse) and (ENSB:IT1u_cs6tiNKPyY or ENSB:m8eGGWyA6al1fse or ENSB:9Abhlim55l52tD-)

17. serine racemase, EC 5.1.1.10, 5.1.1.18
   L-Serine ⇌ D-Serine  (cytosol_0)
   Genes: ENSB:yBPEF99P5JLSQNC

18. D-serine ammonia-lyase, EC 4.3.1.18
   D-Serine → NH3 + Pyruvate  (cytosol_0)
   Genes: ENSB:A7pptaawhZC221V

19. L serine hydro lyase adding 1 C indol 3 ylglycerol 3 phosphate L tryptophan and glyceraldehyde 3 phosphate forming, EC 4.2.1.20
   L-Serine + Indoleglycerol phosphate → H2O + L-Tryptophan + Glyceraldehyde3-phosphate  (cytosol_0)
   Genes: (ENSB:8yT4kQUy9KKYp50 and ENSB:YtOV4BQ8qm9umO-) or ENSB:39DBGDCGhxj5VAb

20. S aminomethyldihydrolipoylprotein 6S tetrahydrofolate aminomethyltransferase ammonia forming, EC 2.1.2.10
   Tetrahydrofolate + S-Aminomethyldihydrolipoylprotein → NH3 + 5-10-Methylenetetrahydrofolate + Dihydrolipolprotein  (cytosol_0)
   Genes: ((ENSB:-7CvoW5z46JGg90 or ENSB:yBLA9q7bek0iEeS) and (ENSB:0A_ZhDlrdLt1kb9 or ENSB:f3pY7_jI334QkLE)) or ENSB:8SG-eKU0hOQ0VTI

21. dihydrolipoylprotein:NAD+ oxidoreductase, EC 1.8.1.4
   NAD + Dihydrolipolprotein ⇌ NADH + H+ + Lipoylprotein  (cytosol_0)
   Genes: ENSB:CF_5cjEhUydtwFx or ((ENSB:-7CvoW5z46JGg90 or ENSB:yBLA9q7bek0iEeS) and (ENSB:c1h5qumMZHeWR6u or ENSB:gQmhBl9CNLDjy1V)) or unknown genes and (ENSB:-7CvoW5z46JGg90 or ENSB:yBLA9q7bek0iEeS))

22. glycine lipoylprotein oxidoreductase decarboxylating and acceptor aminomethylating, EC 1.4.4.2
   Glycine + H+ + Lipoylprotein → CO2 + S-Aminomethyldihydrolipoylprotein  (cytosol_0)
   Genes: ENSB:c1h5qumMZHeWR6u or ENSB:gQmhBl9CNLDjy1V

23. glycine oxygen oxidoreductase deaminating, EC 1.4.3.19, 1.4.3.2, 1.4.3.3
   H2O + O2 + Glycine → NH3 + H2O2 + Glyoxalate  (cytosol_0)
   Genes: ENSB:hB-cLDleFEGkWuM

24. L-Arginine:glycine amidinotransferase, EC 2.1.4.1
   Glycine + L-Arginine ⇌ Ornithine + Glycocyamine  (cytosol_0)
   Genes: ENSB:1KfpdY5y9oTg_z1

25. O phospho L serine phosphohydrolase, EC 3.1.3.3
   H2O + phosphoserine → Phosphate + L-Serine  (cytosol_0)
   Genes: ENSB:-1UOv9p_lGNE7uZ or ENSB:IyW07gcYPskfYU2 or ENSB:ZUaccOiPuVajnGN or ENSB:MV1HDJXlTkvQQnI

26. rxn12191, EC 1.1.1.-, 1.1.1.1
   NADP + Choline ⇌ NADPH + H+ + Betaine aldehyde  (cytosol_0)
   Genes: ENSB:gsrTBd0j5bq_4HH or ENSB:ItLS4TGeJ140uOJ or ENSB:jxehHzwins37Xn2 or ENSB:oEhU5TJr2qUQuE9 or ENSB:yJkC6fBvkFDp3j1 or ENSB:vN6vbVxco1ChIK8 or ENSB:B1m-EoOdoK1b9IR or ENSB:pKi5B6yEpBHtYEU or ENSB:snwDeJ5Du21QEON

27. p-cumic alcohol:NAD+ oxidoreductase, EC 1.2.1.8
   H2O + NAD + Betaine aldehyde → NADH + 2 H+ + BET  (cytosol_0)
   Genes: ENSB:RBLboMq0lEj-sPl

28. p-Cumic alcohol:NADP+ oxidoreductase, EC 1.2.1.8
   H2O + NADP + Betaine aldehyde → NADPH + 2 H+ + BET  (cytosol_0)
   Genes: ENSB:RBLboMq0lEj-sPl

29. choline dehydrogenase, EC 1.1.1.1
   NAD + Choline ⇌ NADH + H+ + Betaine aldehyde  (cytosol_0)
   Genes: ENSB:BSqqsk-9CEcpEwP or (ENSB:gsrTBd0j5bq_4HH or ENSB:jxehHzwins37Xn2 or ENSB:oEhU5TJr2qUQuE9 or ENSB:ItLS4TGeJ140uOJ or ENSB:yJkC6fBvkFDp3j1 or ENSB:vN6vbVxco1ChIK8 or ENSB:pKi5B6yEpBHtYEU or ENSB:B1m-EoOdoK1b9IR or ENSB:snwDeJ5Du21QEON)

30. L cystathionine cysteine lyase deaminating 2 oxobutanoate forming, EC 4.4.1.1
   H2O + Cystathionine → NH3 + L-Cysteine + 2-Oxobutyrate  (cytosol_0)
   Genes: ENSB:GvYid3DNjCbc1Nm

31. Creatine amidinohydrolase, EC 3.5.3.3
   H2O + Creatine ⇌ Urea + Sarcosine  (cytosol_0)
   Genes: ENSB:u3jNEmDUTWYtjn1

32. Sarcosine:oxygen oxidoreductase (demethylating), EC 1.5.3.1
   H2O + O2 + Sarcosine → H2O2 + Glycine + Formaldehyde  (cytosol_0)
   Genes: ENSB:NpU6UWPKMxcgTm0 and ENSB:AGDqOpTEB9gUSqF

Subsystem: Glycine, serine and threonine metabolism